One subsystem of SRR9274794.asm1 (Gibbons-Lab/2021_microbiome_course_data), a genome-scale metabolic model of an organism or community that the file does not name: 4 reactions and 3 genes.
The model file names no subsystems; reactions are grouped by the subsystem or pathway that their identifiers have in BiGG, VMH, KEGG or MetaCyc, so a group may be only a fragment of its pathway.

1. Dehydroglycine Hydratase
   Dehydroglycine + H2O + H+ → Glyoxylate + Ammonium  (cytosol)
   Genes: none (spontaneous)

2. Glycolate dehydrogenase (NAD), EC 1.1.1.26, 1.1.1.29, 1.1.1.79
   Glyoxylate + H+ + NADH → Glycolate + NAD+  (cytosol)
   Genes: k141_16_32 or k141_30_2
   Rhea 18229, 18230; KEGG R00717; MetaNetX MNXR100331

3. Glycolate dehydrogenase (NADP), EC 1.1.1.79
   Glyoxylate + H+ + NADPH → Glycolate + NADP+  (cytosol)
   Genes: k141_30_2
   Rhea 10992, 10993; KEGG R00465; MetaNetX MNXR100332

4. Glycerate kinase, EC 2.7.1.31
   ATP + (R)-Glycerate → 3-Phospho-D-glycerate + ADP + H+  (cytosol)
   Genes: k141_54_46
   Rhea 23516, 23517; KEGG R01514; MetaNetX MNXR100328

Subsystem: Glyoxylate Metabolism